One subsystem of 1507806.50 (emmamglass/Bacterial_Pathogens_GENRE_Database), a genome-scale metabolic model of Campylobacter fetus subsp. testudinum: 17 reactions and 21 genes.
The model file names no subsystems; reactions are grouped by the subsystem or pathway that their identifiers have in BiGG, VMH, KEGG or MetaCyc, so a group may be only a fragment of its pathway.
The model names genes by KEGG entries, such as camp:CFT03427_0910. These are probably homologs, not this organism's own genes.

1. Succinate-Semialdehyde Dehydrogenase (Nad(P)+), EC 1.2.1.16, 1.2.1.79
   4-Oxobutanoate + H2O + NADP <=> NADPH + Succinate + 2 H+  (cytosol)
   Genes: camp:CFT03427_0910

2. Succinate-semialdehyde dehydrogenase, EC 1.2.1.16, 1.2.1.24
   H2O + NAD + 4-Oxobutanoate <=> NADH + Succinate + 2 H+  (cytosol)
   Genes: camp:CFT03427_0910

3. (S)-1-Pyrroline-5-Carboxylate:Nadp+ Oxidoreductase, EC 1.5.1.12
   2 H2O + NADP + 1-Pyrroline-5-carboxylate <=> NADPH + L-Glutamate + H+  (cytosol)
   Genes: camp:CFT03427_1218

4. GOGAT, EC 1.4.1.13
   NADP + 2 L-Glutamate <=> NADPH + 2-Oxoglutarate + L-Glutamine + H+  (cytosol)
   Genes: cfp:CR44_07340 or bbay:A4V04_07485 or camp:CFT03427_1447

5. Glutamate Dehydrogenase 2, EC 1.4.1.3, 1.4.1.4
   H2O + NADP + L-Glutamate <=> NADPH + NH3 + 2-Oxoglutarate + H+  (cytosol)
   Genes: cfp:CR44_07340 or bbay:A4V04_07485 or camp:CFT03427_1447 or camp:CFT03427_1514

6. 2-oxoglutarate-glutamate aminotransferase, EC 2.6.1.1
   2-Oxoglutarate + L-Aspartate <=> L-Glutamate + Oxaloacetate  (cytosol)
   Genes: camp:CFT03427_0893

7. Glucosamine--Fructose-6-Phosphate Aminotransferase (Isomerizing), EC 2.6.1.16
   L-Glutamine + D-fructose-6-phosphate <=> D-Glucosamine phosphate + L-Glutamate  (cytosol)
   Genes: camp:CFT03427_0590

8. Glutamate-Ammonia Ligase, EC 6.3.1.2
   ATP + NH3 + L-Glutamate => ADP + Phosphate + L-Glutamine + H+  (cytosol)
   Genes: cfp:CR44_05245

9. GLUN, EC 3.5.1.2, 3.5.1.38, 6.3.5.4
   H2O + L-Glutamine => NH3 + L-Glutamate  (cytosol)
   Genes: camp:CFT03427_0383 or ctc:CTC_01706 or haxi:HAALTHF_04080n or cff:CFF8240_0647 or camp:CFT03427_0326

10. 1-Pyrroline-5-Carboxylate Dehydrogenase, EC 1.5.1.12
   2 H2O + NAD + 1-Pyrroline-5-carboxylate <=> NADH + L-Glutamate + H+  (cytosol)
   Genes: camp:CFT03427_1218

11. AS, EC 6.3.5.4
   H2O + ATP + L-Aspartate + L-Glutamine => L-Asparagine + PPi + AMP + L-Glutamate + 2 H+  (cytosol)
   Genes: cfp:CR44_07925 or camp:CFT03427_1569

12. ASNN, EC 3.5.1.1, 3.5.1.38
   H2O + L-Asparagine => NH3 + L-Aspartate  (cytosol)
   Genes: camp:CFT03427_1004

13. L-Aspartate ammonia-lyase, EC 3.5.1.38, 4.3.1.1
   L-Aspartate <=> NH3 + Fumarate  (cytosol)
   Genes: camp:CFT03427_1595

14. 2-(Nomega-L-arginino)succinate arginine-lyase (fumarate-forming), EC 4.3.2.1
   L-Argininosuccinate <=> L-Arginine + Fumarate  (cytosol)
   Genes: camp:CFT03427_1269

15. ARGSS, EC 6.3.4.5
   Citrulline + ATP + L-Aspartate => PPi + AMP + 2 H+ + L-Argininosuccinate  (cytosol)
   Genes: cfp:CR44_04265

16. 2-Oxosuccinamate amidohydrolase, EC 3.5.1.-, 3.5.1.3
   2-Oxosuccinamate + H2O <=> NH3 + Oxaloacetate  (cytosol)
   Genes: camy:CSUIS_1635

17. 2-Oxoglutaramate amidohydrolase, EC 3.5.1.-, 3.5.1.111, 3.5.1.3
   2-Oxoglutaramate + H2O <=> NH3 + 2-Oxoglutarate  (cytosol)
   Genes: camy:CSUIS_1635

Subsystem: Alanine, aspartate and glutamate metabolism